SRR9220399.asm1 (Gibbons-Lab/2021_microbiome_course_data): Secondary transporters
Organism: an organism or community that the file does not name
7 reactions and 10 genes.
The model file names no subsystems; reactions are grouped by the subsystem or pathway that their identifiers have in BiGG, VMH, KEGG or MetaCyc, so a group may be only a fragment of its pathway.

reaction | equation | compartment | EC | gene rule | PMID
CAt6 | Calcium [cytosol] + Sodium [extracellular space] <-> Calcium [extracellular space] + Sodium [cytosol] | several | - | k141_115_124 | -
DDGLCNt2r: 2-dehydro-3-deoxy-D-gluconate transport via proton symport, reversible | 2-Dehydro-3-deoxy-D-gluconate [extracellular space] + H+ [extracellular space] -> 2-Dehydro-3-deoxy-D-gluconate [cytosol] + H+ [cytosol] | several | - | k141_121_58 | -
NAt6 | H+ [extracellular space] + Sodium [extracellular space] -> H+ [cytosol] + Sodium [cytosol] | several | - | k141_19_43 or k141_81_27 | -
SBTt2: D sorbitol transport in via proton symport | H+ [extracellular space] + D-Sorbitol [extracellular space] -> H+ [cytosol] + D-Sorbitol [cytosol] | several | - | k141_118_63 | -
XANt3 | Uracil [extracellular space] + Xanthine [extracellular space] -> Uracil [cytosol] + Xanthine [cytosol] | several | - | k141_32_3 | -
r1143: Major Facilitator(MFS) TCDB:2.A.18.6.3 | L-Aspartate [extracellular space] + Sodium [extracellular space] -> L-Aspartate [cytosol] + Sodium [cytosol] | several | - | k141_118_59 or k141_203_46 or k141_245_68 | -
r2136: Major Facilitator(MFS) TCDB:2.A.1.14.6 | Sodium [extracellular space] + Phosphate [extracellular space] -> Sodium [cytosol] + Phosphate [cytosol] | several | - | k141_203_107 | -